One subsystem of Results_151012_glucose_0.25_iMM904_NADcorrected_1127_FTHFLm_YPD_g_m_n_c (tlawrence3/Tasmanian-Devil), a genome-scale metabolic model of Saccharomyces cerevisiae S288C: 16 reactions and 4 genes.
The model file names no subsystems; reactions are grouped by the subsystem or pathway that their identifiers have in BiGG, VMH, KEGG or MetaCyc, so a group may be only a fragment of its pathway.

1. CO2 vacuolar transport
   CO2 [cytosol] ⇌ CO2 [vacuole]

2. Glycogen vacuolar  transport  via autophagy
   Glycogen [cytosol] → Glycogen [vacuole]

3. Glucose transport  vacuolar
   D_Glucose [cytosol] ⇌ D_Glucose [vacuole]

4. Phosphatidylethanolamine vacuolar transport  yeast specific
   phosphatidylethanolamine yeast specific [cytosol] ⇌ phosphatidylethanolamine yeast specific [vacuole]

5. Phosphatidylserine vacuolar transport  yeast specific
   phosphatidylserine yeast specific [cytosol] ⇌ phosphatidylserine yeast specific [vacuole]

6. Trehalose vacuolar transport via proton symport
   Trehalose [cytosol] ⇌ Trehalose [vacuole]

7. L asparagine transport in via proton antiport  vacuolar
   L_Asparagine [cytosol] → L_Asparagine [vacuole]
   Genes: AVT1 [YJR001W]

8. L asparagine transport out via proton symport  vacuolar
   L_Asparagine [vacuole] → L_Asparagine [cytosol]
   Genes: AVT3 [YKL146W] or AVT4 [YNL101W]

9. L glutamine transport in via proton antiport  vacuolar
   L_Glutamine [cytosol] → L_Glutamine [vacuole]
   Genes: AVT1 [YJR001W]

10. L glutamine transport out via proton symport  vacuolar
   L_Glutamine [vacuole] → L_Glutamine [cytosol]
   Genes: AVT3 [YKL146W] or AVT4 [YNL101W]

11. L isoleucine transport in via proton antiport  vacuolar
   L_Isoleucine [cytosol] → L_Isoleucine [vacuole]
   Genes: AVT1 [YJR001W]

12. L isoleucine transport out via proton symport  vacuolar
   L_Isoleucine [vacuole] → L_Isoleucine [cytosol]
   Genes: AVT3 [YKL146W] or AVT4 [YNL101W]

13. L leucine transport in via proton antiport  vacuolar
   L_Leucine [cytosol] → L_Leucine [vacuole]
   Genes: AVT1 [YJR001W]

14. L leucine transport out via proton symport  vacuolar
   L_Leucine [vacuole] → L_Leucine [cytosol]
   Genes: AVT4 [YNL101W] or AVT3 [YKL146W]

15. L tyrosine transport in via proton antiport  vacuolar
   L_Tyrosine [cytosol] → L_Tyrosine [vacuole]
   Genes: VBA2 [YBR293W] or AVT1 [YJR001W]

16. L tyrosine transport out via proton symport  vacuolar
   L_Tyrosine [vacuole] → L_Tyrosine [cytosol]
   Genes: AVT3 [YKL146W] or AVT4 [YNL101W]

Genes: AVT1, AVT3, AVT4, VBA2

Subsystem: Transport, Vacuolar